NT5008 (franciscozorrilla/melanie_screen_GEMs): Nucleotide Metabolism
Organism: an organism or community that the file does not name
4 reactions and 4 genes.
The model file names no subsystems; reactions are grouped by the subsystem or pathway that their identifiers have in BiGG, VMH, KEGG or MetaCyc, so a group may be only a fragment of its pathway.

- AMP + Inorganic triphosphate <-> ADP + Diphosphate in the cytosol. Adenylate kinase (Inorganic triphosphate) (EC 2.7.4.3), encoded by NZ_AAXG02000028_1_31.
- CMP + H+ + H2O -> Ammonium + UMP in the cytosol. CMP deaminase (EC 3.5.4.12), encoded by NZ_AAXG02000028_1_202.
- ATP + Ammonium + UTP -> ADP + CTP + 2 H+ + Phosphate in the cytosol. CTP synthase  NH3 (EC 6.3.4.2), encoded by NZ_AAXG02000001_1_29.
- H+ + H2O + 5-Methylcytosine <-> Ammonium + Thymine in the cytosol. 5-Methylcytosine aminohydrolase (EC 3.5.4.1), encoded by NZ_AAXG02000004_1_31.

Genes: NZ_AAXG02000028_1_31, NZ_AAXG02000028_1_202, NZ_AAXG02000001_1_29, NZ_AAXG02000004_1_31